One subsystem of Nostoc-punctiforme (paromita98/RECONSTRUCTION-OF-GENOME-SCALE-METABOLIC-MODEL), a genome-scale metabolic model of Nostoc punctiforme: 18 reactions and 1 gene.

1. Tryptamine:oxygen oxidoreductase(deaminating)(flavin-containing), EC 1.4.3.22
   H2O + O2 + Tryptamine => H2O2 + NH3 + Indoleacetaldehyde  (cytosol)
   Genes: NC_010628_1_6115569_6113656

2. Tyramine:oxygen oxidoreductase(deaminating)(flavin-containing), EC 1.4.3.21, 1.4.3.4, 1.4.3.9
   H2O + O2 + Tyramine => H2O2 + NH3 + 4-Hydroxyphenylacetaldehyde  (cytosol)
   Genes: NC_010628_1_6115569_6113656

3. Aminoacetone:oxygen oxidoreductase(deaminating)(flavin-containing), EC 1.4.3.21, 1.4.3.4, 1.4.3.9
   H2O + O2 + Aminoacetone => H2O2 + NH3 + 2-Oxopropanal  (cytosol)
   Genes: NC_010628_1_6115569_6113656

4. 4-[(1R)-2-Amino-1-hydroxyethyl]-1,2-benzenediol:oxygen oxidoreductase(deaminating)(flavin-containing), EC 1.4.3.21, 1.4.3.4, 1.4.3.9
   H2O + O2 + Arterenol => H2O2 + NH3 + 3,4-Dihydroxymandelaldehyde  (cytosol)
   Genes: NC_010628_1_6115569_6113656

5. Phenethylamine:oxygen oxidoreductase (deaminating), EC 1.4.3.21, 1.4.3.4, 1.4.3.9
   H2O + O2 + Phenethylamine => H2O2 + NH3 + alpha-Tolualdehyde  (cytosol)
   Genes: NC_010628_1_6115569_6113656

6. 5-Hydroxytryptamine:oxygen oxidoreductase(deaminating)(flavin-containing), EC 1.4.3.21, 1.4.3.4, 1.4.3.9
   H2O + O2 + Serotonin => H2O2 + NH3 + 5-Hydroxyindoleacetaldehyde  (cytosol)
   Genes: NC_010628_1_6115569_6113656

7. 4-[(1R)-1-Hydroxy-2-(methylamino)ethyl]-1,2-benzenediol:oxygen oxidoreductase(deaminating)(flavin-containing), EC 1.4.3.21, 1.4.3.4, 1.4.3.9
   H2O + O2 + L-Adrenaline => H2O2 + 3,4-Dihydroxymandelaldehyde + Methanamine  (cytosol)
   Genes: NC_010628_1_6115569_6113656

8. N-Acetylputrescine:oxygen oxidoreductase(deaminating)(flavin-containing), EC 1.4.3.21, 1.4.3.4, 1.4.3.9
   H2O + O2 + N-Acetylputrescine => H2O2 + NH3 + N4-Acetylaminobutanal  (cytosol)
   Genes: NC_010628_1_6115569_6113656

9. 4-(2-Aminoethyl)-1,2-benzenediol:oxygen oxidoreductase(deaminating)(flavin-containing), EC 1.4.3.21, 1.4.3.4, 1.4.3.9
   H2O + O2 + Dopamine => H2O2 + NH3 + Protocatechuatealdehyde  (cytosol)
   Genes: NC_010628_1_6115569_6113656

10. N-Methylhistamine:oxygen oxidoreductase (deaminating) (copper-containing), EC 1.4.3.21, 1.4.3.4, 1.4.3.9
   H2O + O2 + 3-Methylhistamine => H2O2 + NH3 + Methylimidazoleacetaldehyde  (cytosol)
   Genes: NC_010628_1_6115569_6113656

11. 3-Methoxytyramine:oxygen oxidoreductase (deaminating) (copper-containing), EC 1.4.3.21, 1.4.3.4, 1.4.3.9
   H2O + O2 + 3-Methoxytyramine => H2O2 + NH3 + 3-Methoxy-4-hydroxyphenylacetaldehyde  (cytosol)
   Genes: NC_010628_1_6115569_6113656

12. L-Normetanephrine:oxygen oxidoreductase (deaminating) (copper-containing), EC 1.4.3.21, 1.4.3.4, 1.4.3.9
   H2O + O2 + L-Normetanephrine => H2O2 + NH3 + 3-Methoxy-4-hydroxyphenylglycolaldehyde  (cytosol)
   Genes: NC_010628_1_6115569_6113656

13. L-Metanephrine:oxygen oxidoreductase (deaminating) (flavin-containing), EC 1.4.3.21, 1.4.3.4, 1.4.3.9
   H2O + O2 + L-Metanephrine => H2O2 + Methanamine + 3-Methoxy-4-hydroxyphenylglycolaldehyde  (cytosol)
   Genes: NC_010628_1_6115569_6113656

14. 3-Hydroxykynurenamine:oxygen oxidoreductase(deaminating)(flavin-containing), EC 1.4.3.21, 1.4.3.4, 1.4.3.9
   O2 + 3-Hydroxykynurenamine => H2O2 + NH3 + Quinoline-4,8-diol  (cytosol)
   Genes: NC_010628_1_6115569_6113656

15. 5-Hydroxykynurenamine:oxygen oxidoreductase(deaminating)(flavin-containing), EC 1.4.3.21, 1.4.3.4, 1.4.3.9
   O2 + 5-Hydroxykynurenamine => H2O2 + NH3 + Quinoline-4,6-diol  (cytosol)
   Genes: NC_010628_1_6115569_6113656

16. didemethylcitalopram:oxygen oxidoreductase(deaminating)(flavin-containing), EC 1.4.3.21, 1.4.3.4, 1.4.3.9
   H2O + O2 + Didemethylcitalopram => H2O2 + NH3 + Citalopram aldehyde  (cytosol)
   Genes: NC_010628_1_6115569_6113656

17. Citalopram:oxygen oxidoreductase(deaminating)(flavin-containing), EC 1.4.3.21, 1.4.3.4, 1.4.3.9
   H2O + O2 + Citalopram => H2O2 + Citalopram aldehyde + (CH3)2NH  (cytosol)
   Genes: NC_010628_1_6115569_6113656

18. Demethylcitalopram:oxygen oxidoreductase(deaminating)(flavin-containing), EC 1.4.3.21, 1.4.3.4, 1.4.3.9
   H2O + O2 + Demethylcitalopram => H2O2 + Methanamine + Citalopram aldehyde  (cytosol)
   Genes: NC_010628_1_6115569_6113656

Subsystem: melatonin degradation II